Novobiocin biosynthesis in Rhodopseudomonas palustris (strain BisB18)
Subsystem of Path2Models BMID000000140581, a genome-scale metabolic model of Rhodopseudomonas palustris (strain BisB18). It holds 2 reactions and 4 genes.
The model assigns no subsystems; reactions are grouped by the KEGG pathway of their KEGG reaction, so a group may be only a fragment of its pathway. Arrows are two-way because the pipeline did not curate directions.

1. L-tyrosine:2-oxoglutarate aminotransferase, EC 2.6.1.1, 2.6.1.5, 2.6.1.57, 2.6.1.9
   2-oxoglutarate + L-tyrosine zwitterion ⇌ 3-(4-hydroxyphenyl)pyruvate + L-glutamate  (intracellular)
   Genes: RPC_4122 or RPC_4283

2. Prephenate:NAD+ oxidoreductase(decarboxylating), EC 1.3.1.12, 1.3.1.43, 1.3.1.52
   prephenate + NAD(+) ⇌ NADH(2-) + CO(2) + 3-(4-hydroxyphenyl)pyruvate  (intracellular)
   Genes: RPC_4284 or MetaCyc_GH3E_4349_MONOMER

Genes: RPC_4122, RPC_4283, RPC_4284, MetaCyc_GH3E_4349_MONOMER